CP032419 (sDiegoMart/coralme): genome-scale metabolic model of an organism or community that the file does not name
File CP032419.mat in the GitHub repository sDiegoMart/coralme.

The model has 1690 reactions, 1648 metabolites and 941 genes. Metabolites by compartment: cytosol 1087, periplasm 286, extracellular space 275.
The model file names no subsystems; reactions are grouped by the subsystem or pathway that their identifiers have in BiGG, VMH, KEGG or MetaCyc, so a group may be only a fragment of its pathway.

Subsystems (reactions, genes):
- Exchange and demand reactions: 243, 0
- Transport, Inner Membrane: 134, 103
- Cofactor and Prosthetic Group Biosynthesis: 129, 118
- Glycerophospholipid metabolism: 124, 18
- Transport, Outer Membrane Porin: 114, 4
- Reactions with no subsystem: 110, 98
- Cell Envelope Biosynthesis: 97, 38
- Nucleotide Salvage Pathway: 66, 39
- Membrane Lipid Metabolism: 40, 29
- Transport: 40, 45
- Arginine and proline metabolism: 39, 42
- Inorganic Ion Transport and Metabolism: 39, 50
- Alternate Carbon Metabolism: 34, 38
- Transport, Outer Membrane: 33, 13
- PHAs Metabolism: 28, 2
- Murein Recycling: 22, 15
- Purine and Pyrimidine Biosynthesis: 21, 19
- Tyrosine, Tryptophan, and Phenylalanine Metabolism: 19, 19
- Valine, leucine, and isoleucine metabolism: 18, 13
- Oxidative Phosphorylation: 17, 48
- Histidine metabolism: 15, 19
- Threonine and Lysine Metabolism: 15, 15
- Lipopolysaccharide Biosynthesis / Recycling: 14, 16
- Nitrogen metabolism: 13, 21
- Glycolysis / Gluconeogenesis: 13, 12
- Aromatic Compounds Degradation, B Ketoadipate pathway: 12, 17
- Methionine Metabolism: 12, 12
- Murein Biosynthesis: 12, 9
- Cysteine Metabolism: 11, 17
- Lysine metabolism: 10, 7
- Valine, leucine and isoleucine degradation: 10, 8
- Alanine and Aspartate Metabolism: 9, 13
- Pentose phosphate pathway: 9, 8
- Folate Metabolism: 9, 12
- Cofactor and Prosthetic Group Biosynthesis, Queuosine biosynthesis: 9, 3
- Citric Acid Cycle: 7, 8
- Glycine and Serine Metabolism: 7, 11
- Glutamate metabolism: 7, 6
- Anaplerotic Reactions: 7, 6
- tRNA charging: 7, 7
- Pyruvate metabolism: 6, 11
- Iron uptake and metabolism: 6, 5
- Methylglyoxal Metabolism: 3, 3
- Glycine, serine and threonine metabolism: 3, 3
- Alternate Carbon and Nitrogen source, Amines and Polyamines Metabolism: 3, 7
- Aromatic Compound degradation: 3, 2
- Fatty acid activation: 3, 5
- Central Metabolism: 3, 5
- TCA cycle: 3, 5
- Vitamins and Cofactor Biosynthesis: 3, 4
- Ubiquinone and other terpenoid-quinone biosynthesis: 3, 2
- Glyoxylate Metabolism: 3, 3
- Cofactor and Prosthetic Group Biosynthesis, FeS clusters metabolism: 3, 4
- Alternate Carbon and Nitrogen source, Nucleotide Metabolism: 3, 3
- Tyrosine metabolism: 2, 1
- Sulfur metabolism: 2, 3
- Folate biosynthesis: 2, 2
- Riboflavin metabolism: 2, 2
- Propanoate metabolism: 2, 2
- Biomass and maintenance functions: 2, 1
- Respiration: 2, 2
- Cofactor and Prosthetic Group Metabolism: 2, 8
- Cofactor and Prosthetic Group Biosynthesis, Porphyrin and Chlorophyll Metabolism: 2, 2
- C5-Branched dibasic acid metabolism: 2, 2
- Cysteine and methionine metabolism: 2, 1
- IMP Biosynthesis: 1, 2
- beta-Alanine metabolism: 1, 1
- Nucleotide Metabolism: 1, 1
- Pyrimidine metabolism: 1, 1
- Fatty Acid Degradation: 1, 5
- Glycerolipid metabolism: 1, 1
- Glutathione metabolism: 1, 3
- Butanoate metabolism: 1, 2
- Terpenoid backbone biosynthesis: 1, 1
- Fatty acid synthesis: 1, 4
- Fructose and mannose metabolism: 1, 1
- NAD Metabolism: 1, 2
- Nitrite metabolism: 1, 1
- Amino Acid Metabolism: 1, 1
- Gluconeogenesis: 1, 1
- Vitamin B6 metabolism: 1, 1
- Pyridoxine Metabolism: 1, 1
- Nucleotides: 1, 2
- UREA CYCLE: 1, 8
- Transport, ABC system: 1, 5
- Benzoate degradation: 1, 1
- superoxide radicals degradation: 1, 1
- Cofactor biosynthesis: Vitamin B12: 1, 0
- Porphyrin and chlorophyll metabolism: 1, 1
- Sulfite metabolism: 1, 3
- Alginate biosynthesis: 1, 1
- Inositol Metabolism: 1, 1
- Vitamin B12 and protoheme metabolism: 1, 1
- ubiquinol-9 biosynthesis (prokaryotic): 1, 2
- Synthesis and degradation of ketone bodies: 1, 1
- 2-deoxy-D-glucose 6-phosphate degradation: 1, 2
- Selenocompound metabolism: 1, 1
- aminophosphonate metabolism: 1, 1
- Energy Production and Conversion: 1, 3
- Transport, periplasmatic: 1, 0
- Nicotinate and nicotinamide metabolism: 1, 1
- Cell Envelope Biosynthesis, O antigen Biosynthesis: 1, 1
- Biotin metabolism: 1, 1
- Cell Envelope Biosynthesis, Lipid A Biosynthesis: 1, 2
- Aromatic Compounds Degradation, Homogentisate pathway: 1, 2
- Aromatic Acid Breakdown: 1, 0
- Redox Metabolism: 1, 1
- Amino sugar and nucleotide sugar metabolism: 1, 1
- Vitamins & Cofactor Biosynthesis: 1, 1
- Aromatic Compounds Degradation, Toluene Pathway: 1, 2

Biomass reaction Changed stoichiometry from original (RNA, Glycogen, Formula Wts), scaled: 70.4959 ATP + 0.188682 L-Glutamate + 66.0235 H2O + 0.000197197 Coenzyme A + 0.0440332 Phosphatidylethanolamine (dihexadecanoyl, n-C16:0) + 0.0186792 Phosphatidylethanolamine (dihexadec-9enoyl, n-C16:1) + 0.00190522 Phosphatidylethanolamine (dioctadecanoyl, n-C18:0) + 0.0627923 Phosphatidylethanolamine (dioctadec-11-enoyl, n-C18:1) + 0.011562 Phosphatidylglycerol (dihexadecanoyl, n-C16:0) + 0.00349713 Phosphatidylglycerol (dihexadec-9-enoyl, n-C16:1) + 0.000388243 Phosphatidylglycerol (dioctadecanoyl, n-C18:0) + 0.0106414 Phosphatidylglycerol (dioctadec-11-enoyl, n-C18:1) + 0.161058 GTP + 0.54511 L-Leucine + 0.23376 L-Aspartate + 0.511459 L-Alanine + 0.266984 L-Glutamine + 0.0442179 L-Cysteine + 0.243866 L-Serine + 0.185158 L-Threonine + 0.095543 L-Histidine + 0.000262925 Thiamine diphosphate + 0.161116 CTP + 0.0127329 DATP + 0.0250501 DGTP + 0.0760532 Putrescine + 0.367824 Glycine + 0.0904991 L-Methionine + 0.116304 L-Asparagine + 0.334718 L-Arginine + 0.22318 L-Proline + 0.12681 L-Lysine + 0.155476 L-Phenylalanine + 0.183382 L-Isoleucine + 0.0818728 UTP + 0.0250501 DCTP + 0.000262925 5,10-Methylenetetrahydrofolate + 0.0127329 DTTP + 0.0656049 L-Tryptophan + 0.300757 L-Valine + 0.111113 L-Tyrosine + 0.181524 Glycogen + 0.000262925 Ubiquinol-9 + 0.0629017 peptido_pa + 0.00125238 pe170cyc + 0.00278455 pe190cyc + 0.000729427 pg170cyc + 0.00145885 pg190cyc + 0.000494264 clpn170cyc + 0.000900876 clpn190cyc + 0.000262925 [2Fe-2S] iron-sulfur cluster + 0.0218083 Pseudomonas aeruginosa LPS core + KDO2-lipidA + 0.00723622 Cardiolipin (tetrahexadecanoyl, n-C16:0) + 0.00383481 Cardiolipin (tetrahexadec-9-enoyl, n-C16:1) + 0.000348176 Cardiolipin (tetraoctadecanoyl, n-C18:0) + 0.0109469 Cardiolipin (tetraoctadec-11-enoyl, n-C18:1) => 70.4139 ADP + 70.4139 Phosphate + 70.4139 H+ + 0.561556 Diphosphate

Biomass reaction Changed stoichiometry from original (RNA, Glycogen, Formula Wts), scaled: 70.4959 ATP + 0.188682 L-Glutamate + 66.0235 H2O + 0.000197197 Coenzyme A + 0.044065 Phosphatidylethanolamine (dihexadecanoyl, n-C16:0) + 0.0186926 Phosphatidylethanolamine (dihexadec-9enoyl, n-C16:1) + 0.0019066 Phosphatidylethanolamine (dioctadecanoyl, n-C18:0) + 0.0628377 Phosphatidylethanolamine (dioctadec-11-enoyl, n-C18:1) + 0.0115703 Phosphatidylglycerol (dihexadecanoyl, n-C16:0) + 0.00349966 Phosphatidylglycerol (dihexadec-9-enoyl, n-C16:1) + 0.000388524 Phosphatidylglycerol (dioctadecanoyl, n-C18:0) + 0.0106491 Phosphatidylglycerol (dioctadec-11-enoyl, n-C18:1) + 0.161058 GTP + 0.54511 L-Leucine + 0.23376 L-Aspartate + 0.511459 L-Alanine + 0.266984 L-Glutamine + 0.0442179 L-Cysteine + 0.243866 L-Serine + 0.185158 L-Threonine + 0.095543 L-Histidine + 0.161116 CTP + 0.0127329 DATP + 0.0250501 DGTP + 0.0760532 Putrescine + 0.367824 Glycine + 0.0904991 L-Methionine + 0.116304 L-Asparagine + 0.334718 L-Arginine + 0.22318 L-Proline + 0.12681 L-Lysine + 0.155476 L-Phenylalanine + 0.183382 L-Isoleucine + 0.0818728 UTP + 0.0250501 DCTP + 0.000262925 5,10-Methylenetetrahydrofolate + 0.0127329 DTTP + 0.0656049 L-Tryptophan + 0.300757 L-Valine + 0.111113 L-Tyrosine + 0.181524 Glycogen + 0.000262925 Ubiquinol-9 + 0.0629017 peptido_pa + 0.00125329 pe170cyc + 0.00278656 pe190cyc + 0.000729953 pg170cyc + 0.00145991 pg190cyc + 0.000494621 clpn170cyc + 0.000901526 clpn190cyc + 0.000262925 [2Fe-2S] iron-sulfur cluster + 0.0218083 Pseudomonas aeruginosa LPS core + KDO2-lipidA + 0.00724145 Cardiolipin (tetrahexadecanoyl, n-C16:0) + 0.00383758 Cardiolipin (tetrahexadec-9-enoyl, n-C16:1) + 0.000348428 Cardiolipin (tetraoctadecanoyl, n-C18:0) + 0.0109548 Cardiolipin (tetraoctadec-11-enoyl, n-C18:1) => 70.4139 ADP + 70.4139 Phosphate + 70.4139 H+ + 0.561556 Diphosphate